One subsystem of iCTH669 (Wheaties91/ctherm_tsacch_coculture), a genome-scale metabolic model of an organism or community that the file does not name: 8 reactions and 7 genes.
The model file names no subsystems; reactions are grouped by the subsystem or pathway that their identifiers have in BiGG, VMH, KEGG or MetaCyc, so a group may be only a fragment of its pathway.

1. Pyruvate formate lyase, EC 2.3.1.54
   CoA_c + Pyruvate_c <-> Acetyl CoA c + Formate_c  (cytosol)
   Genes: GenBank_formate_acetyltransferase_Clo1313_1717

2. Acetaldehyde dehydrogenase (acetylating), NADH-using, EC 1.2.1.10
   Acetyl CoA c + H plus c + NADH_c -> Acetaldehyde_c + CoA_c + NAD_c  (cytosol)
   Genes: GenBank_iron__containing_alcohol_dehydrogenase_Clo1313_1798

3. Alcohol dehydrogenase (ethanol), NADH-using, EC 1.1.1.1, 1.1.1.71
   Acetaldehyde_c + H plus c + NADH_c -> Ethanol_c + NAD_c  (cytosol)
   Genes: GenBank_iron__containing_alcohol_dehydrogenase_Clo1313_1798

4. Phosphotransacetylase, EC 2.3.1.8
   Acetyl CoA c + Phosphate_c <-> Acetylphosphate_c + CoA_c  (cytosol)
   Genes: GenBank_phosphate_acetyltransferase_Clo1313_1185

5. Acetate kinase, EC 2.7.2.1, 2.7.2.15
   Acetylphosphate_c + ADP_c <-> Acetate_c + ATP_c  (cytosol)
   Genes: GenBank_acetate_kinase_Clo1313_1186

6. ATP:acetate adenylyltransferase, EC 6.2.1.1
   Acetate_c + H plus c + ATP_c -> Acetyl adenylate c + PPi_c  (cytosol)
   Genes: GenBank_AMP__dependent_synthetase_and_ligase_Clo1313_1686

7. acetyl adenylate:CoA acetyltransferase, EC 6.2.1.1
   CoA_c + Acetyl adenylate c -> Acetyl CoA c + AMP_c + H plus c  (cytosol)
   Genes: GenBank_AMP__dependent_synthetase_and_ligase_Clo1313_1686

8. Oxaloacetate decarboxylase, EC 1.1.1.38, 1.1.1.40, 4.1.1.3, 4.1.1.112
   Oxaloacetate_c + H plus c -> Pyruvate_c + CO2_c  (cytosol)
   Genes: GenBank_Conserved_carboxylase_region_Clo1313_1523 or GenBank_malic_protein_NAD__binding_protein_Clo1313_1879

Genes: GenBank_formate_acetyltransferase_Clo1313_1717, GenBank_iron__containing_alcohol_dehydrogenase_Clo1313_1798, GenBank_phosphate_acetyltransferase_Clo1313_1185, GenBank_acetate_kinase_Clo1313_1186, GenBank_Conserved_carboxylase_region_Clo1313_1523, GenBank_malic_protein_NAD__binding_protein_Clo1313_1879, GenBank_AMP__dependent_synthetase_and_ligase_Clo1313_1686

Subsystem: Pyruvate metabolism